Lactobacillus xiangfangensis strain LMG 26013 (Tjmoutinho/Lactobacillus): Steroid biosynthesis
Organism: Lactiplantibacillus xiangfangensis
4 reactions and 1 gene.
The model file names no subsystems; reactions are grouped by the subsystem or pathway that their identifiers have in BiGG, VMH, KEGG or MetaCyc, so a group may be only a fragment of its pathway.

- S-Adenosyl-L-methionine + Cycloartenol <=> S-Adenosyl-homocysteine + H+ + 24-Methylenecycloartanol in the cytosol. rxn07312 (EC 2.1.1.41), encoded by 942150_._3_._peg_._719.
- S-Adenosyl-L-methionine + Zymosterol <=> S-Adenosyl-homocysteine + H+ + Fecosterol in the cytosol. S-Adenosyl-L-methionine:zymosterol C-methyltransferase (EC 2.1.1.41), encoded by 942150_._3_._peg_._719.
- Lanosterol => Squalene 2,3-oxide in the cytosol. (S)-2,3-Epoxysqualene mutase (cyclizing, lanosterol-forming) (EC 5.4.99.7), no gene assigned.
- H2O + NADP + Squalene 2,3-oxide => NADPH + O2 + H+ + Supraene in the cytosol. squalene,NADPH:oxygen oxidoreductase (2,3-epoxidizing) (EC 1.14.13.132, 1.14.99.7), no gene assigned.